Pathway: Aminobenzoate degradation - Azotobacter vinelandii CA6
KEGG pathway avd00627
Organism: Azotobacter vinelandii CA6 (Prokaryotes > Bacteria > other Gammaproteobacteria > Azotobacter)
Genes are placed on KEGG's reference pathway by orthology. The organism may not use every step.
Class: Metabolism > Xenobiotics biodegradation and metabolism

Reactions:
- Benzoyl phosphate => Benzoate. Benzoyl phosphate + H2O <=> Benzoate + Orthophosphate (R01421, EC 3.6.1.7). Catalysed by acylphosphatase: AvCA6_36780.
- 4-Hydroxy-3-methoxy-benzaldehyde => Vanillate. 4-Hydroxy-3-methoxy-benzaldehyde + NAD+ + H2O <=> Vanillate + NADH + H+ (R05699, EC 1.2.1.67). Catalysed by vanillin dehydrogenase: vdh (AvCA6_14240).
- 3,4-Dihydroxybenzoate => 4-Carboxy-2-hydroxymuconate semialdehyde. 3,4-Dihydroxybenzoate + Oxygen <=> 4-Carboxy-2-hydroxymuconate semialdehyde (R01632, EC 1.13.11.8). Catalysed by protocatechuate 4,5-dioxygenase, beta chain: AvCA6_42210.
- Phenol => 4-Hydroxybenzoate. 4-Hydroxybenzoate <=> Phenol + CO2 (R01238, EC 4.1.1.61). Catalysed by flavin prenyltransferase: ubiX (AvCA6_08040).
- Crotonoyl-CoA => (S)-3-Hydroxybutanoyl-CoA. (S)-3-Hydroxybutanoyl-CoA <=> Crotonoyl-CoA + H2O (R03026, EC 4.2.1.17). Catalysed by enoyl-CoA hydratase: AvCA6_10710.
- 3-O-Methylgallate => 2-Pyrone-4,6-dicarboxylate. 3-O-Methylgallate + Oxygen <=> 2-Pyrone-4,6-dicarboxylate + Methanol (R04280, EC 1.13.11.8). Catalysed by protocatechuate 4,5-dioxygenase, beta chain: AvCA6_42210.
- Gallate => (1E)-4-Oxobut-1-ene-1,2,4-tricarboxylate. Gallate + Oxygen <=> (1E)-4-Oxobut-1-ene-1,2,4-tricarboxylate (R09565, EC 1.13.11.57, 1.13.11.8). Catalysed by gallate dioxygenase: AvCA6_31250; protocatechuate 4,5-dioxygenase, beta chain: AvCA6_42210.
- 3-O-Methylgallate => 4-Carboxy-2-hydroxy-6-methoxy-6-oxohexa-2,4-dienoate. 3-O-Methylgallate + Oxygen <=> 4-Carboxy-2-hydroxy-6-methoxy-6-oxohexa-2,4-dienoate (R09272, EC 1.13.11.8). Catalysed by protocatechuate 4,5-dioxygenase, beta chain: AvCA6_42210.
